One subsystem of SRR9220522.asm1 (Gibbons-Lab/2021_microbiome_course_data), a genome-scale metabolic model of an organism or community that the file does not name: 4 reactions and 1 gene.
The model file names no subsystems; reactions are grouped by the subsystem or pathway that their identifiers have in BiGG, VMH, KEGG or MetaCyc, so a group may be only a fragment of its pathway.

1. 3-oxoadipate enol-lactone hydrolase, EC 3.1.1.24
   5-Oxo-4,5-dihydrofuran-2-acetate + H2O => 3-Oxoadipate + H+  (cytosol)

2. 3-oxoadipate CoA-transferase, EC 2.8.3.6
   3-Oxoadipate + Succinyl-CoA => 3-Oxoadipyl-CoA + Succinate  (cytosol)

3. Protocatechuate 3 4 dioxygenase, EC 1.13.11.3
   3,4-Dihydroxybenzoate + O2 => Cis,cis-Butadiene-1,2,4-tricarboxylate + 2 H+  (cytosol)

4. 3 carboxy cis cis muconate cycloisomerase, EC 5.5.1.2
   Cis,cis-Butadiene-1,2,4-tricarboxylate + H+ => 4-Carboxymuconolactone  (cytosol)
   Genes: k141_10_100

Subsystem: Aromatic Compounds Degradation, B Ketoadipate pathway